Pathway: Phenylalanine, tyrosine and tryptophan biosynthesis - Alteromonas sp. OM2203
KEGG pathway altz00400
Organism: Alteromonas sp. OM2203 (Prokaryotes > Bacteria > other Gammaproteobacteria > Alteromonas)
Derived from the reference map by orthology, which does not show that the pathway is active here.
Only part of this genome's gene assignments is listed here.
Class: Metabolism > Amino acid metabolism

[Shikimate pathway, phosphoenolpyruvate + erythrose-4P => chorismate (module M00022, complete in this genome)]
(1) Phosphoenolpyruvate + D-Erythrose 4-phosphate => 2-Dehydro-3-deoxy-D-arabino-heptonate 7-phosphate. Reaction R01826.
(2) 2-Dehydro-3-deoxy-D-arabino-heptonate 7-phosphate => 3-Dehydroquinate. 2-Dehydro-3-deoxy-D-arabino-heptonate 7-phosphate <=> 3-Dehydroquinate + Orthophosphate (R03083, EC 4.2.3.4). Catalysed by 3-dehydroquinate synthase: aroB (ACM0P2_01920).
(3) 3-Dehydroquinate <=> 3-Dehydroshikimate. 3-Dehydroquinate <=> 3-Dehydroshikimate + H2O (R03084, EC 4.2.1.10). Catalysed by 3-dehydroquinate dehydratase II: aroQ (ACM0P2_19115).
(4) 3-Dehydroshikimate <=> Shikimate. Reaction R02413.
(5) Shikimate => Shikimate 3-phosphate. ATP + Shikimate <=> ADP + Shikimate 3-phosphate (R02412, EC 2.7.1.71). Catalysed by shikimate kinase: aroK (ACM0P2_01925).
(6) Shikimate 3-phosphate <=> 5-O-(1-Carboxyvinyl)-3-phosphoshikimate. Phosphoenolpyruvate + Shikimate 3-phosphate <=> Orthophosphate + 5-O-(1-Carboxyvinyl)-3-phosphoshikimate (R03460, EC 2.5.1.19). Catalysed by 3-phosphoshikimate 1-carboxyvinyltransferase: aroA (ACM0P2_10915).
(7) 5-O-(1-Carboxyvinyl)-3-phosphoshikimate => Chorismate. 5-O-(1-Carboxyvinyl)-3-phosphoshikimate <=> Chorismate + Orthophosphate (R01714, EC 4.2.3.5). Catalysed by chorismate synthase: aroC (ACM0P2_05915).

[Phenylalanine biosynthesis, chorismate => phenylpyruvate => phenylalanine (module M00024, partly present)]
(1) Chorismate <=> Prephenate (R01715, EC 5.4.99.5). Catalysed by chorismate mutase / prephenate dehydratase: pheA (ACM0P2_06630); chorismate mutase / prephenate dehydrogenase: tyrA (ACM0P2_06625).
(2) Prephenate => Phenylpyruvate. Prephenate <=> Phenylpyruvate + H2O + CO2 (R01373, EC 4.2.1.51). Catalysed by chorismate mutase / prephenate dehydratase: pheA.
(3) Phenylpyruvate <=> L-Phenylalanine. L-Phenylalanine + 2-Oxoglutarate <=> Phenylpyruvate + L-Glutamate (R00694, EC 2.6.1.1). Catalysed by aspartate aminotransferase: ACM0P2_11280.

[Tyrosine biosynthesis, chorismate => HPP => tyrosine (module M00025, partly present)]
(1) Chorismate <=> Prephenate. Reaction R01715 (pheA, tyrA), as in step 1 of module M00024.
(2) Prephenate <=> 3-(4-Hydroxyphenyl)pyruvate. Prephenate + NAD+ <=> 3-(4-Hydroxyphenyl)pyruvate + CO2 + NADH + H+ (R01728, EC 1.3.1.12). Catalysed by chorismate mutase / prephenate dehydrogenase: tyrA.
(3) 3-(4-Hydroxyphenyl)pyruvate <=> L-Tyrosine. L-Tyrosine + 2-Oxoglutarate <=> 3-(4-Hydroxyphenyl)pyruvate + L-Glutamate (R00734, EC 2.6.1.1). Catalysed by aspartate aminotransferase: ACM0P2_11280.

[Further reactions]
Indoleglycerol phosphate <=> L-Tryptophan. L-Serine + Indoleglycerol phosphate <=> L-Tryptophan + D-Glyceraldehyde 3-phosphate + H2O (R02722, EC 4.2.1.20). Catalysed by tryptophan synthase alpha chain: trpA (ACM0P2_07180).
L-Arogenate => L-Phenylalanine. L-Arogenate <=> L-Phenylalanine + H2O + CO2 (R00691, EC 4.2.1.51). Catalysed by chorismate mutase / prephenate dehydratase: pheA.
Indoleglycerol phosphate <=> Indole. Indoleglycerol phosphate <=> Indole + D-Glyceraldehyde 3-phosphate (R02340, EC 4.2.1.20). Catalysed by tryptophan synthase alpha chain: trpA.
Indole => L-Tryptophan. L-Serine + Indole <=> L-Tryptophan + H2O (R00674, EC 4.2.1.20). Catalysed by tryptophan synthase alpha chain: trpA.
L-Phenylalanine => L-Tyrosine. Tetrahydrobiopterin + L-Phenylalanine + Oxygen <=> Dihydrobiopterin + L-Tyrosine + H2O (R01795, EC 1.14.16.1). Catalysed by phenylalanine-4-hydroxylase: phhA (ACM0P2_05565).

[Modules complete in this genome]
Shikimate pathway, phosphoenolpyruvate + erythrose-4P => chorismate (M00022)
Tryptophan biosynthesis, chorismate => tryptophan (M00023)
